Pathway: ABC transporters - Halobacterium sp. BOL4-2
KEGG pathway habo02010
Organism: Halobacterium sp. BOL4-2 (Prokaryotes > Archaea > Methanobacteriota > Halobacterium)
Derived from the reference map by orthology, which does not show that the pathway is active here.
Only part of this genome's gene assignments is listed here.
Class: Environmental Information Processing > Membrane transport

[Interactions and regulation (reference wiring, genes placed by orthology)]
* Orthophosphate is linked to the complex of pstB + pstA + pstC (relation type not given).
* Molybdate/Tungstate is linked to JRZ79_06210 [wtpB] (relation type not given).
* Orthophosphoric monoester is linked to the complex of JRZ79_08100 [phnC] + phnE (relation type not given).
* Spermidine/Putrescine is linked to the complex of JRZ79_07275 [potA] + JRZ79_03115 [potD]/JRZ79_07270 [potD] (relation type not given).
* Thiamine is linked to JRZ79_09420 [thiQ] (relation type not given).
* Fe3+ is linked to JRZ79_03530 [afuC] (relation type not given).
* Adenosine/Inosine/Uridine is linked to JRZ79_03460 [bmpA] (relation type not given).
* Zinc cation is linked to JRZ79_12030 [znuC] (relation type not given).
* Cobalt ion is linked to cbiQ (relation type not given).
* Nickel is linked to cbiQ (relation type not given).
* Biotin is linked to the complex of JRZ79_09105 [bioN] + JRZ79_09095 [bioY] (relation type not given).
* Biotin is linked to JRZ79_09095 [bioY] (relation type not given).
* sn-Glycerol 3-phosphate is linked to JRZ79_12090 [ugpC] (relation type not given).

[Genes]
* cbiQ (JRZ79_06345): cobalt/nickel transport system permease protein [K02008]
* JRZ79_03530: ABC transporter ATP-binding protein [K02010; EC 7.2.2.7]
* pstB (JRZ79_01675): phosphate ABC transporter ATP-binding protein PstB [K02036; EC 7.3.2.1]
* pstB (JRZ79_09750): phosphate ABC transporter ATP-binding protein PstB [K02036; EC 7.3.2.1]
* pstC (JRZ79_01685): phosphate transport system permease protein [K02037]
* pstC (JRZ79_09760): phosphate transport system permease protein [K02037]
* pstA (JRZ79_01680): phosphate transport system permease protein [K02038]
* pstA (JRZ79_09755): phosphate transport system permease protein [K02038]
* JRZ79_08100: phosphonate ABC transporter ATP-binding protein [K02041; EC 7.3.2.2]
* phnE (JRZ79_08095): phosphonate transport system permease protein [K02042]
* JRZ79_09420: ABC transporter ATP-binding protein [K02062; EC 7.6.2.15]
* JRZ79_09095: biotin transporter BioY [K03523]
* JRZ79_12090: ABC transporter ATP-binding protein [K05816; EC 7.6.2.10]
* JRZ79_03460: BMP family protein [K07335]
* JRZ79_12030: metal ABC transporter ATP-binding protein [K09817; EC 7.2.2.20]
* JRZ79_03115: PotD/PotF family extracellular solute-binding protein [K11069]
* JRZ79_07270: PotD/PotF family extracellular solute-binding protein [K11069]
* JRZ79_07275: ABC transporter ATP-binding protein [K11072; EC 7.6.2.11]
* JRZ79_06210: ABC transporter permease [K15496]
* JRZ79_09105: energy-coupling factor transporter transmembrane protein EcfT [K16783]
